One subsystem of Rhodopseudomonas palustris CGA009 SEED model (ModelSEED/ProjectNotebooks), a genome-scale metabolic model of Rhodopseudomonas palustris CGA009: 3 reactions and 3 genes.

- NADH + H+ + 2-C-methyl-D-erythritol2-4-cyclodiphosphate → H2O + NAD + 1-Hydroxy-2-methyl-2-butenyl 4-diphosphate in the cytosol. MECDPDH, encoded by peg.516.
- NADH + H+ + 1-Hydroxy-2-methyl-2-butenyl 4-diphosphate → H2O + NAD + Isopentenyldiphosphate in the cytosol. 1-hydroxy-2-methyl-2-(E)-butenyl 4-diphosphate reductase (ipdp) (EC 1.17.1.2), encoded by peg.3714 or peg.4250.
- NADH + H+ + 1-Hydroxy-2-methyl-2-butenyl 4-diphosphate → H2O + NAD + DMAPP in the cytosol. 1-hydroxy-2-methyl-2-(E)-butenyl 4-diphosphate reductase (dmpp) (EC 1.17.1.2), encoded by peg.3714 or peg.4250.

Subsystem: Isoprenoid Biosynthesis